AGORA2 Lactobacillus lindneri TMW 1 2007: Vitamin B2 metabolism
Organism: Lactobacillus lindneri TMW 1 2007
5 reactions and 4 genes.
Reactions are grouped by the subsystem they have in other AGORA2 strains.

1. 3,4-Dihydroxy-2-butanone-4-phosphate synthase (DB4PS), EC 4.1.99.12
   D-ribulose 5-phosphate(2-) => 3,4-dihydroxy-2-butanone 4-phosphate + Formate + proton  (cytoplasm)
   Genes: BGL34_RS05020 and BGL34_RS05020

2. GTP cyclohydrolase II (GTPCII), EC 3.5.4.25
   GTP + 3 Water => 2,5-Diamino-6-hydroxy-4-(5-phosphoribosylamino)-pyrimidine + Formate + 2 proton + Diphosphate  (cytoplasm)
   Genes: BGL34_RS05020

3. GTP diphosphokinase (GTPDPK), EC 2.7.6.5
   ATP + GTP => AMP + Guanosine 3-diphosphate 5-triphosphate + proton  (cytoplasm)
   Genes: BGL34_RS01680 or BGL34_RS02360

4. Riboflavin Kinase (RBFK), EC 2.7.1.26
   ATP + Riboflavin => ADP + FMN + proton  (cytoplasm)
   Genes: BGL34_RS01745 and BGL34_RS01745

5. FMN Adenylyltransferase (FMNAT), EC 2.7.7.2
   ATP + FMN + proton => Flavin adenine dinucleotide oxidized + Diphosphate  (cytoplasm)
   Genes: BGL34_RS01745 and BGL34_RS01745